Glycine, serine, alanine, and threonine metabolism in Lactobacillus oris F0423
Subsystem of AGORA2 Lactobacillus oris F0423, a genome-scale metabolic model of Lactobacillus oris F0423, version 2.01. It holds 10 reactions and 15 genes.
Reactions are grouped by the subsystem they have in other AGORA2 strains.

reaction | equation | compartment | EC | gene rule | PMID
aspartate-semialdehyde dehydrogenase | L-Aspartate 4-semialdehyde + NADP+ + phosphate ⇌ 4-Phospho-L-aspartate + H+ + NADPH | cytoplasm | 1.2.1.11 | 944562.4.1234_2.peg | -
aspartate kinase | L-aspartate + ATP ⇌ 4-Phospho-L-aspartate + ADP | cytoplasm | 2.7.2.4 | 944562.4.541.peg | -
choline dehydrogenase | Choline + NAD+ → betaine aldehyde + H+ + NADH | cytoplasm | 1.1.1.-, 1.1.1.1 | g.28499.CDS.13 or g.28499.CDS.1745 or g.28499.CDS.1566 or g.28499.CDS.894 or g.28499.CDS.1555 or g.28499.CDS.1981 or g.28499.CDS.333 | -
glycine cleavage complex | S-Aminomethyldihydrolipoylprotein + 5,6,7,8-Tetrahydrofolate → Dihydrolipolprotein + 5,10-Methylenetetrahydrofolate + Ammonium | cytoplasm | 2.1.2.10 | (unknown gene and g.28499.CDS.1391) or g.28499.CDS.724 | -
glycine-cleavage complex | Dihydrolipolprotein + NAD+ → H+ + Lipoylprotein + NADH | cytoplasm | 1.8.1.4 | (g.28499.CDS.1391 and unknown genes and g.28499.CDS.1391) | -
glycerate dehydrogenase | H+ + 3-hydroxypyruvate + NADH ⇌ D-glycerate + NAD+ | cytoplasm | 1.1.1.29 | g.28499.CDS.1831 or g.28499.CDS.1831 or g.28499.CDS.1831 | -
Glycerate dehydrogenase (NADP) | H+ + 3-hydroxypyruvate + NADPH ⇌ D-glycerate + NADP+ | cytoplasm | 1.1.1.79, 1.1.1.81 | g.28499.CDS.1831 or g.28499.CDS.1831 | -
3-Phospho-D-glycerateNAD+ 2-oxidoreductase | 3-Phospho-D-glycerate + NAD+ ⇌ 3-phosphonatooxypyruvate(3-) + H+ + NADH | cytoplasm | 1.1.1.95 | 944562.4.1237.peg | -
Threonine Aldolase | L-threonine ⇌ Acetaldehyde + Glycine | cytoplasm | 4.1.2.5 | 944562.4.116.peg | -
L-Threonine Deaminase | L-threonine → 2-Oxobutanoate + Ammonium | cytoplasm | 4.3.1.19 | 944562.4.1723_2.peg | -